Pathway: Metabolic pathways - Kutzneria buriramensis (part 5 of 5)
KEGG pathway kbr01100
Organism: Kutzneria buriramensis (Prokaryotes > Bacteria > Actinomycetota > Kutzneria)
The steps and any description are KEGG's general ones. This genome's genes are matched to them by orthology.
Only part of this genome's gene assignments is listed here.

Further reactions:
  Phenylacetyl-CoA <=> Phenylacetic acid. Phenylacetyl-CoA + H2O <=> Phenylacetic acid + CoA (R09840, EC 3.1.2.-). Catalysed by acyl-CoA thioesterase: paaI (Q4V65_17645).
  L-Formylkynurenine <=> Formylanthranilate. L-Formylkynurenine + H2O <=> Formylanthranilate + L-Alanine (R03936, EC 3.7.1.3). Catalysed by kynureninase: kynU.
  Formylanthranilate <=> Anthranilate. Formylanthranilate + H2O <=> Formate + Anthranilate (R00988, EC 3.5.1.9). Catalysed by arylformamidase: Q4V65_06665.
  Anthranilate <=> L-Kynurenine. L-Kynurenine + H2O <=> Anthranilate + L-Alanine (R00987, EC 3.7.1.3). Catalysed by kynureninase: kynU.
  3-Hydroxyanthranilate <=> Cinnavalininate. 2 3-Hydroxyanthranilate + 4 Oxygen <=> Cinnavalininate + 2 Superoxide + 2 Hydrogen peroxide + 2 H+ (R02670, EC 1.11.1.21). Catalysed by catalase-peroxidase: katG.
  Nicotinate D-ribonucleotide <=> Deamino-NAD+. Deamino-NAD+ + H2O <=> AMP + Nicotinate D-ribonucleotide (R03004, EC 3.6.1.22). Catalysed by NAD+ diphosphatase: nudC (Q4V65_20910), nudC (Q4V65_36420).
  NAD+ <=> NADP+. NADPH + NAD+ <=> NADP+ + NADH (R00112, EC 1.6.1.1). Catalysed by NAD(P) transhydrogenase: sthA (Q4V65_33055).
  NAD+ <=> NADP+. NADPH + NAD+ + H+ <=> NADP+ + NADH + H+ (R13176, EC 7.1.1.1). Catalysed by proton-translocating NAD(P)+ transhydrogenase subunit beta: pntB (Q4V65_41730).
  dGDP <=> dGTP. dGTP + Pyruvate <=> dGDP + Phosphoenolpyruvate (R01858, EC 2.7.1.40). Catalysed by pyruvate kinase: pyk.
  dGDP <=> dGMP. ATP + dGMP <=> ADP + dGDP (R02090, EC 2.7.4.8). Catalysed by guanylate kinase: gmk.
  dCDP <=> dCMP. ATP + dCMP <=> ADP + dCDP (R01665, EC 2.7.4.25). Catalysed by CMP/dCMP kinase: cmk.
  Links Enzyme N6-(lipoyl)lysine + 4-Methyl-2-oxopentanoate and [Dihydrolipoyllysine-residue (2-methylpropanoyl)transferase] S-(3-methylbutanoyl)dihydrolipoyllysine. 4-Methyl-2-oxopentanoate + Enzyme N6-(lipoyl)lysine <=> [Dihydrolipoyllysine-residue (2-methylpropanoyl)transferase] S-(3-methylbutanoyl)dihydrolipoyllysine + CO2 (R01702, EC 1.2.4.4). Catalysed by 2-oxoisovalerate dehydrogenase E1 component subunit alpha: pdhA; 2-oxoisovalerate dehydrogenase E1 component subunit beta: Q4V65_43970; 2-oxoisovalerate dehydrogenase E1 component: Q4V65_09025.
  L-Alanine <=> Pyruvate. L-Alanine + NAD+ + H2O <=> Pyruvate + Ammonia + NADH + H+ (R00396, EC 1.4.1.1). Catalysed by alanine dehydrogenase: ald (Q4V65_31100).
  L-Alanine <=> D-Alanine (R00401, EC 5.1.1.1). Catalysed by alanine racemase: alr (Q4V65_29410).
  Formate <=> CO2. Formate + NAD+ <=> H+ + CO2 + NADH (R00519, EC 1.17.1.9). Catalysed by formate dehydrogenase major subunit: fdh (Q4V65_47815).
  Formyl-CoA + Oxalate <=> Oxalyl-CoA + Formate. Formyl-CoA + Oxalate <=> Formate + Oxalyl-CoA (R07290, EC 2.8.3.16). Catalysed by formyl-CoA transferase: frc (Q4V65_40115).
  L-Citrulline <=> L-Arginine. L-Arginine + H2O <=> L-Citrulline + Ammonia (R00552, EC 3.5.3.6). Catalysed by arginine deiminase: Q4V65_25290.
  Indole <=> L-Tryptophan. L-Serine + Indole <=> L-Tryptophan + H2O (R00674, EC 4.2.1.20). Catalysed by tryptophan synthase alpha chain: trpA.
  Pyridoxal phosphate <=> Pyridoxamine phosphate. Pyridoxamine phosphate + H2O + Oxygen <=> Pyridoxal phosphate + Ammonia + Hydrogen peroxide (R00277, EC 1.4.3.5). Catalysed by pyridoxamine 5'-phosphate oxidase: pdxH.
  2-Dehydro-3-deoxy-D-gluconate <=> (4S)-4,6-Dihydroxy-2,5-dioxohexanoate. 2-Dehydro-3-deoxy-D-gluconate + NAD+ <=> (4S)-4,6-Dihydroxy-2,5-dioxohexanoate + NADH + H+ (R01542, EC 1.1.1.127). Catalysed by 2-dehydro-3-deoxy-D-gluconate 5-dehydrogenase: kduD (Q4V65_24200).
  Androstenedione <=> Androsta-1,4-diene-3,17-dione. Androstenedione + Acceptor <=> Androsta-1,4-diene-3,17-dione + Reduced acceptor (R09884, EC 1.3.99.4). Catalysed by 3-oxosteroid 1-dehydrogenase: kstD (Q4V65_12060), kstD (Q4V65_43135).
  3-Hydroxy-9,10-secoandrosta-1,3,5(10)-triene-9,17-dione <=> 3,4-Dihydroxy-9,10-secoandrosta-1,3,5(10)-triene-9,17-dione. 3-Hydroxy-9,10-secoandrosta-1,3,5(10)-triene-9,17-dione + Reduced FMN + Oxygen <=> 3,4-Dihydroxy-9,10-secoandrosta-1,3,5(10)-triene-9,17-dione + FMN + H2O (R09819, EC 1.14.14.12). Catalysed by 3-hydroxy-9,10-secoandrosta-1,3,5(10)-triene-9,17-dione monooxygenase reductase component: hsaB (Q4V65_43220).
  3,4-Dihydroxy-9,10-secoandrosta-1,3,5(10)-triene-9,17-dione <=> 3-Hydroxy-5,9,17-trioxo-4,5:9,10-disecoandrosta-1(10),2-dien-4-oate. 3,4-Dihydroxy-9,10-secoandrosta-1,3,5(10)-triene-9,17-dione + Oxygen <=> 3-Hydroxy-5,9,17-trioxo-4,5:9,10-disecoandrosta-1(10),2-dien-4-oate (R04597, EC 1.13.11.25). Catalysed by 3,4-dihydroxy-9,10-secoandrosta-1,3,5(10)-triene-9,17-dione 4,5-dioxygenase: hsaC (Q4V65_43215).
  Thymidine <=> dTMP. ATP + Thymidine <=> ADP + dTMP (R01567, EC 2.7.1.21). Catalysed by thymidine kinase: Q4V65_52860.
  7,8-Diaminononanoate <=> 8-Amino-7-(carboxyamino)nonanoate. 7,8-Diaminononanoate + CO2 <=> 8-Amino-7-(carboxyamino)nonanoate (R12933, EC 6.3.3.3). Catalysed by dethiobiotin synthetase: bioD.
  Biotin <=> Biotinyl-5'-AMP. ATP + Biotin <=> Diphosphate + Biotinyl-5'-AMP (R01074, EC 6.3.4.15). Catalysed by BirA family transcriptional regulator, biotin operon repressor / biotin---[acetyl-CoA-carboxylase] ligase: Q4V65_30410.
  Biotinyl-5'-AMP <=> Holo-[carboxylase]. Biotinyl-5'-AMP + Apo-[carboxylase] <=> AMP + Holo-[carboxylase] (R05145, EC 6.3.4.15). Catalysed by BirA family transcriptional regulator, biotin operon repressor / biotin---[acetyl-CoA-carboxylase] ligase: Q4V65_30410.
  Urea-1-carboxylate <=> CO2. Urea-1-carboxylate + H2O <=> 2 CO2 + 2 Ammonia (R00005, EC 3.5.1.54). Catalysed by allophanate hydrolase: atzF (Q4V65_02995).
  Urea <=> HCO3-. Urea + 2 H2O <=> HCO3- + 2 Ammonia (R13420, EC 3.5.1.5). Catalysed by urease subunit beta: Q4V65_22955.
  ADP-glucose <=> alpha-Maltose 1-phosphate. ADP-glucose + D-Glucose 1-phosphate <=> ADP + alpha-Maltose 1-phosphate (R11530, EC 2.4.1.342). Catalysed by alpha-maltose-1-phosphate synthase: glgA (Q4V65_21275).
  alpha-Maltose 1-phosphate <=> Amylose. alpha-Maltose 1-phosphate + Amylose(n) <=> Orthophosphate + Amylose(n+2) (R09994, EC 2.4.99.16). Catalysed by starch synthase (maltosyl-transferring): Q4V65_32410.
  Starch <=> Dextrin. Starch <=> Dextrin + Maltose (R02112, EC 3.2.1.1). Catalysed by maltose alpha-D-glucosyltransferase / alpha-amylase: treS (Q4V65_32405).
  Maltodextrin <=> Maltose. Maltodextrin + H2O <=> Maltose (R11262, EC 3.2.1.1). Catalysed by maltose alpha-D-glucosyltransferase / alpha-amylase: treS.
  Maltose <=> D-Glucose. Maltose + H2O <=> 2 D-Glucose (R00028, EC 3.2.1.20). Catalysed by alpha-glucosidase: Q4V65_42290.
  Maltose <=> alpha,alpha-Trehalose (R01557, EC 5.4.99.16). Catalysed by maltose alpha-D-glucosyltransferase / alpha-amylase: treS.
  Maltose <=> D-Glucose. Amylose + n D-Glucose <=> n Maltose (R05196, EC 2.4.1.25). Catalysed by 4-alpha-glucanotransferase: malQ.
  Maltose <=> alpha-Maltose 1-phosphate. ATP + Maltose <=> ADP + alpha-Maltose 1-phosphate (R09945, EC 2.7.1.175). Catalysed by maltokinase: Q4V65_32400.
  Naringenin <=> Naringenin 7-O-beta-D-glucoside. Naringenin 7-O-beta-D-glucoside + H2O <=> Naringenin + beta-D-Glucose (R13081, EC 3.2.1.21). Catalysed by beta-glucosidase: Q4V65_03480; beta-glucosidase: Q4V65_25650.
  (S)-4-Hydroxymandelonitrile <=> Dhurrin. Dhurrin + H2O <=> (S)-4-Hydroxymandelonitrile + beta-D-Glucose (R10035, EC 3.2.1.21). Catalysed by beta-glucosidase: Q4V65_03480; beta-glucosidase: Q4V65_25650.
  L-Ribulose 5-phosphate <=> L-Ribulose. ATP + L-Ribulose <=> ADP + L-Ribulose 5-phosphate (R02439, EC 2.7.1.16). Catalysed by L-ribulokinase: araB.
  5,6,7,8-Tetrahydromethanopterin + Formaldehyde <=> 5,10-Methylenetetrahydromethanopterin. 5,6,7,8-Tetrahydromethanopterin + Formaldehyde <=> 5,10-Methylenetetrahydromethanopterin + H2O (R08058, EC 4.2.1.147). Catalysed by 5,6,7,8-tetrahydromethanopterin hydro-lyase: fae (Q4V65_10590).
  (GalNAc)2 (GlcA)1 (S)2 <=> DWA-2. G12336 + H2O <=> DWA-2 + N-Acetylgalactosamine 4-sulfate (R07825, EC 3.2.1.35). Catalysed by hyaluronoglucosaminidase: Q4V65_02280.
  dTDP-3-amino-2,3,6-trideoxy-C-methyl-D-erythro-hexopyranos-4-ulose <=> dTDP-L-4-oxovancosamine (R06628, EC 5.1.3.-). Catalysed by 5-epimerase: rfbC.
  Glycerone <=> Glycerone phosphate. Phosphoenolpyruvate + Glycerone <=> Pyruvate + Glycerone phosphate (R01012, EC 2.7.1.121). Catalysed by phosphoenolpyruvate---glycerone phosphotransferase subunit DhaK: dhaK (Q4V65_32055), dhaK (Q4V65_49610); phosphoenolpyruvate---glycerone phosphotransferase subunit DhaL: dhaL (Q4V65_32060), dhaL (Q4V65_49605); phosphoenolpyruvate---glycerone phosphotransferase subunit DhaM: dhaM (Q4V65_32065), dhaM (Q4V65_49625).
  4-Aminobutyraldehyde <=> 4-Aminobutanoate. 4-Aminobutyraldehyde + NADP+ + H2O <=> 4-Aminobutanoate + NADPH + H+ (R01986, EC 1.2.1.3). Catalysed by aldehyde dehydrogenase (NAD+): Q4V65_48155.
  4-Aminobutyraldehyde <=> 4-Aminobutanoate. 4-Aminobutyraldehyde + NAD+ + H2O <=> 4-Aminobutanoate + NADH + H+ (R02549, EC 1.2.1.3). Catalysed by aldehyde dehydrogenase (NAD+): Q4V65_48155.
  5-Hydroxy-N-formylkynurenine <=> 5-Hydroxykynurenine. 5-Hydroxy-N-formylkynurenine + H2O <=> 5-Hydroxykynurenine + Formate (R04911, EC 3.5.1.9). Catalysed by arylformamidase: Q4V65_06665.
  L-Glutamate 5-semialdehyde <=> L-Glutamate. L-Glutamate 5-semialdehyde + NAD+ + H2O <=> L-Glutamate + NADH + H+ (R00245, EC 1.2.1.88). Catalysed by 1-pyrroline-5-carboxylate dehydrogenase: pruA.
  D-Galactose <=> D-Tagatose (R13545, EC 5.3.1.4). Catalysed by L-arabinose isomerase: araA.
  Raffinose <=> Sucrose. Raffinose + H2O <=> D-Galactose + Sucrose (R01103, EC 3.2.1.22). Catalysed by alpha-galactosidase: Q4V65_06700, Q4V65_12195.
  Melibiose <=> D-Glucose. Melibiose + H2O <=> D-Galactose + D-Glucose (R01101, EC 3.2.1.22). Catalysed by alpha-galactosidase: Q4V65_06700, Q4V65_12195.
  D-Gal alpha 1->6D-Gal alpha 1->6D-Glucose <=> D-Galactose. D-Gal alpha 1->6D-Gal alpha 1->6D-Glucose + H2O <=> D-Galactose + Melibiose (R05549, EC 3.2.1.22). Catalysed by alpha-galactosidase: Q4V65_06700, Q4V65_12195.
  Raffinose <=> Stachyose. Stachyose + H2O <=> Raffinose + D-Galactose (R03634, EC 3.2.1.22). Catalysed by alpha-galactosidase: Q4V65_06700, Q4V65_12195.
  sn-Glycerol 3-phosphate <=> Glycerol. ATP + Glycerol <=> ADP + sn-Glycerol 3-phosphate (R00847, EC 2.7.1.30). Catalysed by glycerol kinase: glpK (Q4V65_18580), glpK (Q4V65_18595), glpK (Q4V65_30335).
  Acylglycerone phosphate <=> O-Alkylglycerone phosphate. Acylglycerone phosphate + Long-chain alcohol <=> O-Alkylglycerone phosphate + Long-chain acid anion (R04311, EC 2.5.1.26). Catalysed by alkyldihydroxyacetonephosphate synthase: Q4V65_22845.
  N-Acetyl-D-glucosamine 6-phosphate <=> D-Glucosamine 6-phosphate. N-Acetyl-D-glucosamine 6-phosphate + H2O <=> D-Glucosamine 6-phosphate + Acetate (R02059, EC 3.5.1.25). Catalysed by N-acetylglucosamine-6-phosphate deacetylase: nagA (Q4V65_14390), nagA (Q4V65_23525), nagA (Q4V65_26815).
  N-Acetyl-D-glucosamine 6-phosphate <=> N-Acetylmuramic acid 6-phosphate. (R)-Lactate + N-Acetyl-D-glucosamine 6-phosphate <=> N-Acetylmuramic acid 6-phosphate + H2O (R08555, EC 4.2.1.126). Catalysed by N-acetylmuramic acid 6-phosphate etherase: murQ (Q4V65_24320).
  Lactosylceramide <=> Globotriaosylceramide. H2O + Globotriaosylceramide <=> D-Galactose + Lactosylceramide (R05961, EC 3.2.1.22). Catalysed by alpha-galactosidase: Q4V65_06700, Q4V65_12195.
  Globotriaosylceramide <=> Globoside. H2O + Globoside <=> N-Acetyl-D-galactosamine + Globotriaosylceramide (R05963, EC 3.2.1.52). Catalysed by hexosaminidase: Q4V65_31460.
  GM3 <=> GM2. GM2 + H2O <=> GM3 + N-Acetyl-D-galactosamine (R06004, EC 3.2.1.52). Catalysed by hexosaminidase: Q4V65_31460.
  CDP-diacylglycerol <=> Phosphatidylglycerophosphate. CDP-diacylglycerol + sn-Glycerol 3-phosphate <=> CMP + Phosphatidylglycerophosphate (R01801, EC 2.7.8.5). Catalysed by CDP-diacylglycerol---glycerol-3-phosphate 3-phosphatidyltransferase: pgsA (Q4V65_34090).
  D-Glucose 6-phosphate <=> 1D-myo-Inositol 3-phosphate (R07324, EC 5.5.1.4). Catalysed by myo-inositol-1-phosphate synthase: Q4V65_10935.
  D-Ornithine <=> D-Arginine. D-Arginine + H2O <=> D-Ornithine + Urea (R02458, EC 3.5.3.10). Catalysed by guanidinobutyrase / D-arginase: speB (Q4V65_09555).
  Lactosylceramide sulfate <=> Gangliotriaosylceramide-II3 sulfate. Gangliotriaosylceramide-II3 sulfate + H2O <=> Lactosylceramide sulfate + N-Acetyl-D-galactosamine (R12963, EC 3.2.1.52). Catalysed by hexosaminidase: Q4V65_31460.
  Cys-Gly <=> Glycine + L-Cysteine. Cys-Gly + H2O <=> L-Cysteine + Glycine (R00899, EC 3.4.11.2). Catalysed by aminopeptidase N: pepN (Q4V65_16655).
  R-S-Cysteinylglycine <=> S-Substituted L-cysteine. R-S-Cysteinylglycine + H2O <=> S-Substituted L-cysteine + Glycine (R04951, EC 3.4.11.2). Catalysed by aminopeptidase N: pepN.
  (R)-Malate <=> Pyruvate. (R)-Malate + NAD+ <=> Pyruvate + CO2 + NADH + H+ (R00215, EC 1.1.1.83). Catalysed by tartrate dehydrogenase/decarboxylase / D-malate dehydrogenase: Q4V65_46035.
  L-Asparagine <=> L-Aspartate. L-Asparagine + H2O <=> L-Aspartate + Ammonia (R00485, EC 3.5.1.1). Catalysed by L-asparaginase: Q4V65_18190.
  L-Asparagine <=> L-Aspartate. ATP + L-Aspartate + L-Glutamine + H2O <=> AMP + Diphosphate + L-Asparagine + L-Glutamate (R00578, EC 6.3.5.4). Catalysed by asparagine synthase (glutamine-hydrolysing): Q4V65_19100.
  ITP <=> IMP. ITP + H2O <=> IMP + Diphosphate (R00720, EC 3.6.1.66). Catalysed by XTP/dITP diphosphohydrolase: rdgB.
  ITP <=> IDP. ATP + IDP <=> ADP + ITP (R00722, EC 2.7.4.6). Catalysed by nucleoside-diphosphate kinase: ndk.
  D-Ribose <=> D-Ribose 5-phosphate. ATP + D-Ribose <=> ADP + D-Ribose 5-phosphate (R01051, EC 2.7.1.15). Catalysed by ribokinase: Q4V65_10915, Q4V65_25995.
  D-Xylose <=> D-Xylulose (R01432, EC 5.3.1.5). Catalysed by xylose isomerase: xylA.
  Cob(I)alamin <=> Cobamide coenzyme. ATP + Cob(I)alamin <=> Triphosphate + Cobamide coenzyme (R01492, EC 2.5.1.17). Catalysed by cob(I)alamin adenosyltransferase: cobO.
  Pyridoxal <=> Pyridoxamine. Pyridoxamine + H2O + Oxygen <=> Pyridoxal + Ammonia + Hydrogen peroxide (R01710, EC 1.4.3.5). Catalysed by pyridoxamine 5'-phosphate oxidase: pdxH.
  Pyridoxal <=> Pyridoxine. Pyridoxine + Oxygen <=> Pyridoxal + Hydrogen peroxide (R01711, EC 1.4.3.5). Catalysed by pyridoxamine 5'-phosphate oxidase: pdxH.
  D-Glucosamine <=> D-Glucosaminide. D-Glucosamine + D-Glucosaminide <=> D-Glucosaminide + H2O (R01966, EC 3.2.1.165). Catalysed by exo-1,4-beta-D-glucosaminidase: Q4V65_01105.
  Imidazole-4-acetaldehyde <=> Imidazole-4-acetate. Imidazole-4-acetaldehyde + NAD+ + H2O <=> Imidazole-4-acetate + NADH + H+ (R04065, EC 1.2.1.3). Catalysed by aldehyde dehydrogenase (NAD+): Q4V65_48155.
  Nicotinamide D-ribonucleotide <=> NAD+. NAD+ + H2O <=> AMP + Nicotinamide D-ribonucleotide (R00103, EC 3.6.1.22). Catalysed by NAD+ diphosphatase: nudC.
  Nicotinamide D-ribonucleotide <=> NAD+. ATP + Nicotinamide D-ribonucleotide <=> Diphosphate + NAD+ (R00137, EC 2.7.7.18). Catalysed by nicotinate-nucleotide adenylyltransferase: nadD.
  L-Rhamnose <=> L-Rhamnulose (R02437, EC 5.3.1.14). Catalysed by L-rhamnose isomerase / sugar isomerase: rhaI (Q4V65_41400).
  Deoxyuridine <=> dUMP. ATP + Deoxyuridine <=> ADP + dUMP (R02099, EC 2.7.1.21). Catalysed by thymidine kinase: Q4V65_52860.
  2-Deoxy-D-ribose 5-phosphate <=> D-Glyceraldehyde 3-phosphate. 2-Deoxy-D-ribose 5-phosphate <=> D-Glyceraldehyde 3-phosphate + Acetaldehyde (R01066, EC 4.1.2.4). Catalysed by deoxyribose-phosphate aldolase: deoC (Q4V65_30165).
  2-Deoxy-D-ribose 5-phosphate <=> Deoxyribose. 2-Deoxy-D-ribose 5-phosphate + ADP <=> Deoxyribose + ATP (R02750, EC 2.7.1.15). Catalysed by ribokinase: Q4V65_10915, Q4V65_25995.
  3-Oxoacyl-[acyl-carrier protein] <=> (3R)-3-Hydroxyacyl-[acyl-carrier protein]. (3R)-3-Hydroxyacyl-[acyl-carrier protein] + NADP+ <=> 3-Oxoacyl-[acyl-carrier protein] + NADPH + H+ (R02767, EC 1.1.1.100). Catalysed by 3-oxoacyl-[acyl-carrier protein] reductase: Q4V65_05470, Q4V65_35155.
  UDP-N-acetylmuramoyl-L-alanine <=> UDP-N-acetylmuramoyl-L-alanyl-D-glutamate. ATP + UDP-N-acetylmuramoyl-L-alanine + D-Glutamate <=> ADP + Orthophosphate + UDP-N-acetylmuramoyl-L-alanyl-D-glutamate (R02783, EC 6.3.2.9). Catalysed by UDP-N-acetylmuramoylalanine--D-glutamate ligase: murD (Q4V65_34345).
  UDP-N-acetylmuramoyl-L-alanyl-gamma-D-glutamyl-L-lysine <=> UDPMurNAc(oyl-L-Ala-D-gamma-Glu-L-Lys-D-Ala-D-Ala). ATP + UDP-N-acetylmuramoyl-L-alanyl-gamma-D-glutamyl-L-lysine + D-Alanyl-D-alanine <=> ADP + Orthophosphate + UDPMurNAc(oyl-L-Ala-D-gamma-Glu-L-Lys-D-Ala-D-Ala) (R04573, EC 6.3.2.10). Catalysed by UDP-N-acetylmuramoyl-tripeptide--D-alanyl-D-alanine ligase: murF.
  UDPMurNAc(oyl-L-Ala-D-gamma-Glu-L-Lys-D-Ala-D-Ala) <=> MurAc(oyl-L-Ala-D-gamma-Glu-L-Lys-D-Ala-D-Ala)-diphospho-undecaprenol. UDPMurNAc(oyl-L-Ala-D-gamma-Glu-L-Lys-D-Ala-D-Ala) + di-trans,poly-cis-Undecaprenyl phosphate <=> UMP + MurAc(oyl-L-Ala-D-gamma-Glu-L-Lys-D-Ala-D-Ala)-diphospho-undecaprenol (R05629, EC 2.7.8.13). Catalysed by phospho-N-acetylmuramoyl-pentapeptide-transferase: mraY.
  MurAc(oyl-L-Ala-D-gamma-Glu-L-Lys-D-Ala-D-Ala)-diphospho-undecaprenol <=> Undecaprenyl-diphospho-N-acetylmuramoyl-(N-acetylglucosamine)-L-alanyl-gamma-D-glutamyl-L-lysyl-D-alanyl-D-alanine. MurAc(oyl-L-Ala-D-gamma-Glu-L-Lys-D-Ala-D-Ala)-diphospho-undecaprenol + UDP-N-acetyl-alpha-D-glucosamine <=> Undecaprenyl-diphospho-N-acetylmuramoyl-(N-acetylglucosamine)-L-alanyl-gamma-D-glutamyl-L-lysyl-D-alanyl-D-alanine + UDP (R05662, EC 2.4.1.227). Catalysed by UDP-N-acetylglucosamine--N-acetylmuramyl-(pentapeptide) pyrophosphoryl-undecaprenol N-acetylglucosamine transferase: murG.
  XTP <=> Xanthosine 5'-phosphate. XTP + H2O <=> Xanthosine 5'-phosphate + Diphosphate (R02720, EC 3.6.1.66). Catalysed by XTP/dITP diphosphohydrolase: rdgB.
  Pantetheine <=> Pantetheine 4'-phosphate. ATP + Pantetheine <=> ADP + Pantetheine 4'-phosphate (R02971, EC 2.7.1.33). Catalysed by type I pantothenate kinase: coaA.
  UDP-N-acetylmuramoyl-L-alanine <=> UDP-N-acetylmuramate. ATP + UDP-N-acetylmuramate + L-Alanine <=> ADP + Orthophosphate + UDP-N-acetylmuramoyl-L-alanine (R03193, EC 6.3.2.8). Catalysed by UDP-N-acetylmuramate--alanine ligase: murC (Q4V65_34360), murC (Q4V65_45615).
  4-Trimethylammoniobutanal <=> 4-Trimethylammoniobutanoate. 4-Trimethylammoniobutanal + NAD+ + H2O <=> 4-Trimethylammoniobutanoate + NADH + H+ (R03283, EC 1.2.1.3). Catalysed by aldehyde dehydrogenase (NAD+): Q4V65_48155.
  3-Carboxy-cis,cis-muconate <=> 3,4-Dihydroxybenzoate. 3,4-Dihydroxybenzoate + Oxygen <=> 3-Carboxy-cis,cis-muconate (R01631, EC 1.13.11.3). Catalysed by protocatechuate 3,4-dioxygenase, alpha subunit: pcaG (Q4V65_12815); protocatechuate 3,4-dioxygenase, beta subunit: pcaH (Q4V65_12810).
  2-Carboxy-2,5-dihydro-5-oxofuran-2-acetate <=> 2-Oxo-2,3-dihydrofuran-5-acetate. 2-Carboxy-2,5-dihydro-5-oxofuran-2-acetate <=> 2-Oxo-2,3-dihydrofuran-5-acetate + CO2 (R03470, EC 4.1.1.44). Catalysed by 4-carboxymuconolactone decarboxylase: Q4V65_23820.
  Carbamate <=> Carbamoyl phosphate. ATP + Carbamate <=> ADP + Carbamoyl phosphate (R01395, EC 6.3.5.5). Catalysed by carbamoyl-phosphate synthase large subunit: carB; carbamoyl-phosphate synthase small subunit: carA.
  Hydrogen selenide <=> Selenophosphoric acid. ATP + Hydrogen selenide + H2O <=> AMP + Selenophosphoric acid + Orthophosphate (R03595, EC 2.7.9.3). Catalysed by selenide, water dikinase: selD (Q4V65_47795).
  Selenophosphoric acid <=> L-Selenocysteinyl-tRNA(Sec). L-Seryl-tRNA(Sec) + Selenophosphoric acid <=> L-Selenocysteinyl-tRNA(Sec) + Orthophosphate (R08219, EC 2.9.1.1). Catalysed by L-seryl-tRNA(Ser) seleniumtransferase: selA (Q4V65_47805).
  Glutaminyl-tRNA <=> L-Glutamyl-tRNA(Gln). Glutaminyl-tRNA + L-Glutamate + Orthophosphate + ADP <=> L-Glutamyl-tRNA(Gln) + L-Glutamine + ATP + H2O (R03905, EC 6.3.5.7). Catalysed by aspartyl-tRNA(Asn)/glutamyl-tRNA(Gln) amidotransferase subunit A: Q4V65_39305; aspartyl-tRNA(Asn)/glutamyl-tRNA(Gln) amidotransferase subunit B: gatB (Q4V65_32740); aspartyl-tRNA(Asn)/glutamyl-tRNA(Gln) amidotransferase subunit C: gatC (Q4V65_32725).
  3-Hydroxyisovaleryl-CoA <=> 3-Methylcrotonyl-CoA. 3-Hydroxyisovaleryl-CoA <=> 3-Methylcrotonyl-CoA + H2O (R04137, EC 4.2.1.17). Catalysed by enoyl-CoA hydratase: Q4V65_28750, Q4V65_32495.
  Globoside <=> alpha-D-Galactosyl-(1->4)-beta-D-galactosyl-(1->4)-beta-D-glucosyl-(1<->1)-ceramide. alpha-D-Galactosyl-(1->4)-beta-D-galactosyl-(1->4)-beta-D-glucosyl-(1<->1)-ceramide + N-Acetyl-D-galactosamine <=> Globoside + H2O (R04184, EC 3.2.1.52). Catalysed by hexosaminidase: Q4V65_31460.
  alpha-D-Galactosyl-(1->4)-beta-D-galactosyl-(1->4)-beta-D-glucosyl-(1<->1)-ceramide <=> Lactosylceramide. alpha-D-Galactosyl-(1->4)-beta-D-galactosyl-(1->4)-beta-D-glucosyl-(1<->1)-ceramide + H2O <=> D-Galactose + Lactosylceramide (R03618, EC 3.2.1.22). Catalysed by alpha-galactosidase: Q4V65_06700, Q4V65_12195.
  (2S,3S)-3-Hydroxy-2-methylbutanoyl-CoA <=> 2-Methylbut-2-enoyl-CoA. (2S,3S)-3-Hydroxy-2-methylbutanoyl-CoA <=> 2-Methylbut-2-enoyl-CoA + H2O (R04204, EC 4.2.1.17). Catalysed by enoyl-CoA hydratase: Q4V65_28750, Q4V65_32495.
  2-Methylbut-2-enoyl-CoA <=> (S)-2-Methylbutanoyl-CoA. (S)-2-Methylbutanoyl-CoA + Acceptor <=> 2-Methylbut-2-enoyl-CoA + Reduced acceptor (R03172, EC 1.3.8.7). Catalysed by acyl-CoA dehydrogenase: Q4V65_03825.
  O-1-Alk-1-enyl-2-acyl-sn-glycero-3-phosphoethanolamine <=> 1-Alkenyl-2-acylglycerol. O-1-Alk-1-enyl-2-acyl-sn-glycero-3-phosphoethanolamine + H2O <=> 1-Alkenyl-2-acylglycerol + Ethanolamine phosphate (R07381, EC 3.1.4.3). Catalysed by phospholipase C: Q4V65_35400, Q4V65_47370.
  N-Acetyl-D-galactosaminyl-(N-acetylneuraminyl)-D-galactosyl-D-glucosylceramide <=> GM3. N-Acetyl-D-galactosaminyl-(N-acetylneuraminyl)-D-galactosyl-D-glucosylceramide + H2O <=> GM3 + N-Acetyl-D-galactosamine (R04586, EC 3.2.1.52). Catalysed by hexosaminidase: Q4V65_31460.
  Phenylpropanoate <=> cis-3-(Carboxy-ethyl)-3,5-cyclo-hexadiene-1,2-diol. Phenylpropanoate + Oxygen + NADH + H+ <=> cis-3-(Carboxy-ethyl)-3,5-cyclo-hexadiene-1,2-diol + NAD+ (R06782, EC 1.14.12.19). Catalysed by 3-phenylpropionate/trans-cinnamate dioxygenase ferredoxin component: Q4V65_43570.
  5-Hydroxyindoleacetaldehyde <=> 5-Hydroxyindoleacetate. 5-Hydroxyindoleacetaldehyde + NAD+ + H2O <=> 5-Hydroxyindoleacetate + H+ + NADH (R04903, EC 1.2.1.3). Catalysed by aldehyde dehydrogenase (NAD+): Q4V65_48155.
  Se-Methyl-L-selenocysteine <=> Methaneselenol. Se-Methyl-L-selenocysteine + H2O <=> Pyruvate + Ammonia + Methaneselenol (R09366, EC 4.4.1.1). Catalysed by cystathionine gamma-lyase: Q4V65_32940.
  L-Selenocystathionine <=> Selenohomocysteine. L-Selenocystathionine + H2O <=> Selenohomocysteine + Ammonia + Pyruvate (R04941, EC 4.4.1.13). Catalysed by cysteine-S-conjugate beta-lyase: Q4V65_08100.
  Selenohomocysteine <=> L-Selenomethionine. Selenohomocysteine + 5-Methyltetrahydropteroyltri-L-glutamate <=> L-Selenomethionine + Tetrahydropteroyltri-L-glutamate (R09365, EC 2.1.1.13). Catalysed by 5-methyltetrahydrofolate--homocysteine methyltransferase: metH.
  L-Selenomethionine <=> Methaneselenol. L-Selenomethionine + H2O <=> Methaneselenol + Ammonia + 2-Oxobutanoate (R04770, EC 4.4.1.1). Catalysed by cystathionine gamma-lyase: Q4V65_32940.
  GA2 <=> Lactosylceramide. GA2 + H2O <=> Lactosylceramide + N-Acetyl-D-galactosamine (R03492, EC 3.2.1.52). Catalysed by hexosaminidase: Q4V65_31460.
  trans-3-Chloroacrylic acid <=> trans-3-Chloroallyl aldehyde. trans-3-Chloroallyl aldehyde + H2O <=> trans-3-Chloroacrylic acid + 2 H+ (R05237, EC 1.2.1.3). Catalysed by aldehyde dehydrogenase (NAD+): Q4V65_48155.
  trans-3-Chloro-2-propene-1-ol <=> trans-1,3-Dichloropropene. trans-1,3-Dichloropropene + H2O <=> trans-3-Chloro-2-propene-1-ol + Hydrochloric acid (R05367, EC 3.8.1.5). Catalysed by haloalkane dehalogenase: Q4V65_00705.
  cis-3-Chloroacrylic acid <=> cis-3-Chloroallyl aldehyde. cis-3-Chloroallyl aldehyde + H2O <=> cis-3-Chloroacrylic acid + 2 H+ (R05238, EC 1.2.1.3). Catalysed by aldehyde dehydrogenase (NAD+): Q4V65_48155.
  cis-3-Chloro-2-propene-1-ol <=> cis-1,3-Dichloropropene. cis-1,3-Dichloropropene + H2O <=> cis-3-Chloro-2-propene-1-ol + Hydrochloric acid (R05368, EC 3.8.1.5). Catalysed by haloalkane dehalogenase: Q4V65_00705.
  Chloroacetic acid <=> Chloroacetaldehyde. Chloroacetaldehyde + NAD+ + H2O <=> Chloroacetic acid + NADH + H+ (R05286, EC 1.2.1.3). Catalysed by aldehyde dehydrogenase (NAD+): Q4V65_48155.
  2-Chloroethanol <=> 1,2-Dichloroethane. 1,2-Dichloroethane + H2O <=> 2-Chloroethanol + Hydrochloric acid (R05284, EC 3.8.1.5). Catalysed by haloalkane dehalogenase: Q4V65_00705.
  cis-2-Chloro-4-carboxymethylenebut-2-en-1,4-olide <=> 2-Chloromaleylacetate. cis-2-Chloro-4-carboxymethylenebut-2-en-1,4-olide + H2O <=> 2-Chloromaleylacetate (R05511, EC 3.1.1.45). Catalysed by carboxymethylenebutenolidase: Q4V65_07090.
  Cobalt-precorrin 3 <=> Cobalt-precorrin 4. Cobalt-precorrin 3 + S-Adenosyl-L-methionine <=> Cobalt-precorrin 4 + S-Adenosyl-L-homocysteine (R05809, EC 2.1.1.131). Catalysed by precorrin-3B C17-methyltransferase / cobalt-factor III methyltransferase: cobJ.
  (R,R)-Tartaric acid <=> 2-Hydroxy-3-oxosuccinate. (R,R)-Tartaric acid + NAD+ <=> 2-Hydroxy-3-oxosuccinate + NADH + H+ (R06180, EC 1.1.1.93). Catalysed by tartrate dehydrogenase/decarboxylase / D-malate dehydrogenase: Q4V65_46035.
  4-Fluoromuconolactone <=> 2-Maleylacetate. 4-Fluoromuconolactone + H2O <=> 2-Maleylacetate + Hydrofluoric acid (R08121, EC 3.1.1.45). Catalysed by carboxymethylenebutenolidase: Q4V65_07090.
  7,9,12-Decaketide intermediate 4 <=> 7,9,12-Decaketide intermediate 5. 7,9,12-Decaketide intermediate 4 + NADPH + H+ <=> 7,9,12-Decaketide intermediate 5 + NADP+ (R09264, EC 1.1.1.-). Catalysed by ketoreductase: Q4V65_06845.
  1D-chiro-Inositol <=> 1-Keto-D-chiro-inositol. 1D-chiro-Inositol + NAD+ <=> 1-Keto-D-chiro-inositol + NADH + H+ (R09951, EC 1.1.1.369). Catalysed by myo-inositol 2-dehydrogenase / D-chiro-inositol 1-dehydrogenase: Q4V65_27190.
  Linamarin <=> Acetone cyanohydrin. Linamarin + H2O <=> Acetone cyanohydrin + beta-D-Glucose (R10040, EC 3.2.1.21). Catalysed by beta-glucosidase: Q4V65_03480; beta-glucosidase: Q4V65_25650.
  Propane <=> Propan-2-ol. Propane + NADH + H+ + Oxygen <=> Propan-2-ol + NAD+ + H2O (R10702, EC 1.14.13.227). Catalysed by propane monooxygenase coupling protein: mimD (Q4V65_42145).
  Bilirubin <=> Biliverdin. Bilirubin + Oxidised coenzyme F420-(gamma-Glu)n <=> Biliverdin + Reduced coenzyme F420-(gamma-Glu)n (R12481, EC 1.3.98.-). Catalysed by F420H(2)-dependent biliverdin reductase: Q4V65_43685.
  Daidzin <=> Daidzein. Daidzin + H2O <=> Daidzein + beta-D-Glucose (R13051, EC 3.2.1.21). Catalysed by beta-glucosidase: Q4V65_03480; beta-glucosidase: Q4V65_25650.
  1,3,4,6-Tetrachloro-1,4-cyclohexadiene + H2O <=> 2,4,5-Trichloro-2,5-cyclohexadiene-1-ol + Hydrochloric acid (R05369, EC 3.8.1.5). Catalysed by haloalkane dehalogenase: Q4V65_00705.
  2,4,5-Trichloro-2,5-cyclohexadiene-1-ol + H2O <=> 2,5-Dichloro-2,5-cyclohexadiene-1,4-diol + Hydrochloric acid (R05370, EC 3.8.1.5). Catalysed by haloalkane dehalogenase: Q4V65_00705.

Other genes on the map:
  atpB (Q4V65_31880): F-type H+-transporting ATPase subunit a [K02108]
  atpA (Q4V65_31905): F-type H+/Na+-transporting ATPase subunit alpha [K02111; EC 7.1.2.2, 7.2.2.1]
  atpD (Q4V65_31915): F-type H+/Na+-transporting ATPase subunit beta [K02112; EC 7.1.2.2, 7.2.2.1]
  Q4V65_31910: F0F1 ATP synthase subunit gamma [K02115]
  ctaD (Q4V65_18180): cytochrome c oxidase subunit I [K02274; EC 7.1.1.9]
  ctaD (Q4V65_46745): cytochrome c oxidase subunit I [K02274; EC 7.1.1.9]
  coxB (Q4V65_14810): cytochrome c oxidase subunit II [K02275; EC 7.1.1.9]
  Q4V65_17445: D-alanyl-D-alanine carboxypeptidase family protein [K07260; EC 3.4.17.14]
  Q4V65_22305: M15 family metallopeptidase [K07260; EC 3.4.17.14]
  Q4V65_45620: M15 family metallopeptidase [K07260; EC 3.4.17.14]
  Q4V65_19685: acyl-CoA desaturase [K22769; EC 1.14.19.-]

Modules complete in this genome:
  Valine/isoleucine biosynthesis, pyruvate => valine / 2-oxobutanoate => isoleucine (M00019)
  Serine biosynthesis, glycerate-3P => serine (M00020)
  Tryptophan biosynthesis, chorismate => tryptophan (M00023)
  Riboflavin biosynthesis, plants and bacteria, GTP => riboflavin/FMN/FAD (M00125)
  C10-C20 isoprenoid biosynthesis, bacteria (M00364)
  C10-C20 isoprenoid biosynthesis, archaea (M00365)
  Histidine biosynthesis, PRPP => histidine (M00026)
  Ornithine biosynthesis, glutamate => ornithine (M00028)
  De novo purine biosynthesis, PRPP + glutamine => IMP (M00048)
  Adenine ribonucleotide biosynthesis, IMP => ADP,ATP (M00049)
  Pyrimidine ribonucleotide biosynthesis, UMP => UDP/UTP,CDP/CTP (M00052)
  Polyamine biosynthesis, arginine => ornithine => putrescine (M00134)
  beta-Oxidation, acyl-CoA synthesis (M00086)
  NADH:quinone oxidoreductase, prokaryotes (M00144)
  Succinate dehydrogenase, prokaryotes (M00149)
  Citrate cycle, first carbon oxidation, oxaloacetate => 2-oxoglutarate (M00010)
  Citrate cycle, second carbon oxidation, 2-oxoglutarate => oxaloacetate (M00011)
  Glycolysis, core module involving three-carbon compounds (M00002)
  Gluconeogenesis, oxaloacetate => fructose-6P (M00003)
  Pentose phosphate pathway, oxidative phase, glucose-6P => ribulose-5P (M00006)
  Glycolysis (Embden-Meyerhof pathway), glucose => pyruvate (M00001)
  Pantothenate biosynthesis, valine/L-aspartate => pantothenate (M00119)
  Pentose phosphate pathway, non-oxidative phase, fructose-6P => ribose-5P (M00007)
  Entner-Doudoroff pathway, glucose-6P => glyceraldehyde-3P + pyruvate (M00008)
  Proline biosynthesis, glutamate => proline (M00015)
  Lysine biosynthesis, succinyl-DAP pathway, aspartate => lysine (M00016)
  Coenzyme A biosynthesis, pantothenate => CoA (M00120)
  Cobalamin biosynthesis, cobyrinate a,c-diamide => cobalamin (M00122)
  Biotin biosynthesis, pimeloyl-ACP/CoA => biotin (M00123)
  C5 isoprenoid biosynthesis, non-mevalonate pathway (M00096)
  Assimilatory sulfate reduction, sulfate => H2S (M00176)
  Purine degradation, xanthine => urea (M00546)
  Cytochrome c oxidase, prokaryotes (M00155)
  UDP-Glc biosynthesis, Glc => UDP-Glc (M00549)
  Glycine cleavage system (M00621)
  Galactose degradation, Leloir pathway, galactose => alpha-D-glucose-1P (M00632)
  UDP-Gal biosynthesis, Gal => UDP-Gal (M00554)
  Isoleucine biosynthesis, threonine => 2-oxobutanoate => isoleucine (M00570)
  F-type ATPase, prokaryotes and chloroplasts (M00157)
  Leucine biosynthesis, 2-oxoisovalerate => 2-oxoisocaproate (M00432)
  beta-Oxidation (M00087)
  Phosphatidylethanolamine (PE) biosynthesis, PA => PS => PE (M00093)
  Arginine biosynthesis, ornithine => arginine (M00844)
  dTDP-L-Rha biosynthesis, Glc-1P => dTDP-L-Rha (M00793)
  Glycogen biosynthesis, glucose-1P => glycogen/starch (M00854)
  Lipoic acid biosynthesis, plants and bacteria, octanoyl-ACP => dihydrolipoyl-E2/H (M00881)
  Pyrimidine deoxyribonucleotide biosynthesis, UDP => dTTP (M00938)
  Proline metabolism (M00972)
  UDP-GlcNAc biosynthesis, prokaryotes, Fru-6P => UDP-GlcNAc (M00909)
  Pyridoxal phosphate biosynthesis, R5P + glyceraldehyde-3P + glutamine => pyridoxal-P (M00916)
  UDP-MurNAc biosynthesis, Fru-6P => UDP-MurNAc (M00995)
  Ornithine-ammonia cycle (M00978)
  UDP-Galf biosynthesis, UDP-Glc => UDP-Galf (M01004)
